Glutamate metabolism in Staphylococcus aureus M1466
Subsystem of AGORA2 Staphylococcus aureus M1466, a genome-scale metabolic model of Staphylococcus aureus M1466, version 2.01. It holds 7 reactions and 8 genes.

- 1-Pyrroline-5-carboxylate + 2 H2O + NAD+ => L-glutamate + H+ + NADH in the cytosol. 1-pyrroline-5-carboxylate dehydrogenase (EC 1.5.1.12), encoded by I896_RS09240.
- ATP + L-glutamate + Ammonium => ADP + L-glutamine + H+ + phosphate in the cytosol. Glutamine Synthetase (EC 6.3.1.2), encoded by 1303787.3.1288_18.peg.
- 2 L-glutamate + NADP+ <=> 2-Oxoglutarate + L-glutamine + H+ + NADPH in the cytosol. L-Glutamate:NADP+ oxidoreductase (transaminating) (EC 1.4.1.13), encoded by I896_RS06125 and I896_RS06120.
- 2-Oxoglutarate + D-alanine <=> D-Glutamate + Pyruvate in the cytosol. D-alanine transaminase (EC 2.6.1.21), encoded by I896_RS17425.
- D-Glutamate <=> L-glutamate in the cytosol. glutamate racemase (EC 5.1.1.3), encoded by 1303787.3.1060.peg.
- 2-Oxoglutarate + L-glutamine + H+ + NADH => 2 L-glutamate + NAD+ in the cytosol. glutamate synthase (NADH2) (EC 1.4.1.13), encoded by 1303787.3.389_1.peg or 1303787.3.390_2.peg.
- L-Glutamate 5-semialdehyde + H2O + NAD+ => L-glutamate + 2 H+ + NADH in the cytosol. 1-pyrroline-5-carboxylate dehydrogenase (EC 1.5.1.12), encoded by I896_RS09240.